One subsystem of Path2Models BMID000000141165, a genome-scale metabolic model of Plasmodium falciparum (isolate Dd2): 1 reaction and 1 gene.
The model assigns no subsystems; reactions are grouped by the KEGG pathway of their KEGG reaction, so a group may be only a fragment of its pathway. Arrows are two-way because the pipeline did not curate directions.

reaction | equation | compartment | EC | gene rule | PMID
Acetyl-CoA:acetyl-CoA C-acetyltransferase | CoA + acetoacetyl-CoA(4-) ⇌ 2 acetyl-CoA(4-) | intracellular | 2.3.1.16, 2.3.1.9 | PFDG_01010 | -

Subsystem: Synthesis and degradation of ketone bodies